Transport in an organism or community that the file does not name
Subsystem of bin1_SPAdes_re-assembly_contigs.fa_assembly.RAST.mdl (vicru93/Community-scale-metabolic-modelling-in-AD), a genome-scale metabolic model of an organism or community that the file does not name. It holds 57 reactions and 46 genes.
The model file names no subsystems; reactions are grouped by the subsystem or pathway that their identifiers have in BiGG, VMH, KEGG or MetaCyc, so a group may be only a fragment of its pathway.

1. Lead (Pb+2) ABC transporter
   H2O [cytosol] + ATP [cytosol] + Pb [cytosol] => ADP [cytosol] + Phosphate [cytosol] + H+ [cytosol] + Pb [extracellular space]
   Genes: bin1_SPAdes_re-assembly_contigs.fa_assembly.RAST.CDS.846 and bin1_SPAdes_re-assembly_contigs.fa_assembly.RAST.CDS.284

2. oligopeptide-transporting ATPase, EC 3.6.3.23
   H2O [cytosol] + ATP [cytosol] + L-alanylglycine [extracellular space] => ADP [cytosol] + Phosphate [cytosol] + H+ [cytosol] + L-alanylglycine [cytosol]
   Genes: bin1_SPAdes_re-assembly_contigs.fa_assembly.RAST.CDS.1120_mRNA and bin1_SPAdes_re-assembly_contigs.fa_assembly.RAST.CDS.1120

3. Dipeptide transport via ABC system (ala-thr), EC 3.A.1.5.-
   H2O [cytosol] + ATP [cytosol] + ala-L-Thr-L [extracellular space] => ADP [cytosol] + Phosphate [cytosol] + H+ [cytosol] + ala-L-Thr-L [cytosol]
   Genes: bin1_SPAdes_re-assembly_contigs.fa_assembly.RAST.CDS.1120_mRNA and bin1_SPAdes_re-assembly_contigs.fa_assembly.RAST.CDS.1120

4. phosphate ABC transporter permease protein
   PPi [cytosol] + H+ [cytosol] => PPi [extracellular space] + H+ [extracellular space]
   Genes: bin1_SPAdes_re-assembly_contigs.fa_assembly.RAST.CDS.451 and bin1_SPAdes_re-assembly_contigs.fa_assembly.RAST.CDS.451_mRNA

5. Dipeptide transport via ABC system (ala-glu), EC 3.A.1.5.-
   H2O [cytosol] + ATP [cytosol] + ala-L-glu-L [extracellular space] => ADP [cytosol] + Phosphate [cytosol] + H+ [cytosol] + ala-L-glu-L [cytosol]
   Genes: bin1_SPAdes_re-assembly_contigs.fa_assembly.RAST.CDS.1120_mRNA and bin1_SPAdes_re-assembly_contigs.fa_assembly.RAST.CDS.1120

6. salicin transport via PEP:Pyr PTS
   Phosphoenolpyruvate [cytosol] + Salicin [extracellular space] <=> Pyruvate [cytosol] + Salicin-6P [cytosol]
   Genes: bin1_SPAdes_re-assembly_contigs.fa_assembly.RAST.CDS.2021_mRNA and bin1_SPAdes_re-assembly_contigs.fa_assembly.RAST.CDS.2021

7. mannitol transport via PEP:Pyr PTS
   Phosphoenolpyruvate [cytosol] + D-Mannitol [extracellular space] <=> Pyruvate [cytosol] + D-mannitol-1-phosphate [cytosol]
   Genes: bin1_SPAdes_re-assembly_contigs.fa_assembly.RAST.CDS.2021_mRNA and bin1_SPAdes_re-assembly_contigs.fa_assembly.RAST.CDS.2021

8. maltose transport via PEP:Pyr PTS
   Phosphoenolpyruvate [cytosol] + Maltose [extracellular space] <=> Pyruvate [cytosol] + maltose-6-phosphate [cytosol]
   Genes: bin1_SPAdes_re-assembly_contigs.fa_assembly.RAST.CDS.2021_mRNA and bin1_SPAdes_re-assembly_contigs.fa_assembly.RAST.CDS.2021

9. Galactitol transport via PEP:Pyr PTS
   Phosphoenolpyruvate [cytosol] + Dulcose [extracellular space] <=> Pyruvate [cytosol] + Galactitol 1-phosphate [cytosol]
   Genes: bin1_SPAdes_re-assembly_contigs.fa_assembly.RAST.CDS.2021_mRNA and bin1_SPAdes_re-assembly_contigs.fa_assembly.RAST.CDS.2021

10. trehalose transport via PEP:Pyr PTS
   Phosphoenolpyruvate [cytosol] + TRHL [extracellular space] <=> Pyruvate [cytosol] + Trehalose 6-phosphate [cytosol]
   Genes: bin1_SPAdes_re-assembly_contigs.fa_assembly.RAST.CDS.2021_mRNA and bin1_SPAdes_re-assembly_contigs.fa_assembly.RAST.CDS.2021

11. nonpolar-amino-acid-transporting ATPase, EC 3.6.3.22
   H2O [cytosol] + ATP [cytosol] + L-Leucine [extracellular space] => ADP [cytosol] + Phosphate [cytosol] + H+ [cytosol] + L-Leucine [cytosol]
   Genes: bin1_SPAdes_re-assembly_contigs.fa_assembly.RAST.CDS.149 and bin1_SPAdes_re-assembly_contigs.fa_assembly.RAST.CDS.148 and bin1_SPAdes_re-assembly_contigs.fa_assembly.RAST.CDS.151 and bin1_SPAdes_re-assembly_contigs.fa_assembly.RAST.CDS.148_mRNA and bin1_SPAdes_re-assembly_contigs.fa_assembly.RAST.CDS.149_mRNA and bin1_SPAdes_re-assembly_contigs.fa_assembly.RAST.CDS.151_mRNA

12. chromate transport out via proton antiport, EC 2.A.51.-.-
   H+ [extracellular space] + chromate [cytosol] <=> H+ [cytosol] + chromate [extracellular space]
   Genes: bin1_SPAdes_re-assembly_contigs.fa_assembly.RAST.CDS.55 and bin1_SPAdes_re-assembly_contigs.fa_assembly.RAST.CDS.54 and bin1_SPAdes_re-assembly_contigs.fa_assembly.RAST.CDS.55_mRNA and bin1_SPAdes_re-assembly_contigs.fa_assembly.RAST.CDS.54_mRNA

13. nickel transport via ABC system, EC 3.6.3.24
   H2O [cytosol] + ATP [cytosol] + Ni2+ [extracellular space] => ADP [cytosol] + Phosphate [cytosol] + H+ [cytosol] + Ni2+ [cytosol]
   Genes: bin1_SPAdes_re-assembly_contigs.fa_assembly.RAST.CDS.1163 and bin1_SPAdes_re-assembly_contigs.fa_assembly.RAST.CDS.1163_mRNA

14. oligopeptide-transporting ATPase, EC 3.6.3.23
   H2O [cytosol] + ATP [cytosol] + Gly-Met [extracellular space] => ADP [cytosol] + Phosphate [cytosol] + H+ [cytosol] + Gly-Met [cytosol]
   Genes: bin1_SPAdes_re-assembly_contigs.fa_assembly.RAST.CDS.1120_mRNA and bin1_SPAdes_re-assembly_contigs.fa_assembly.RAST.CDS.1120

15. Hexadecanoate transport via proton symport
   H+ [extracellular space] + Palmitate [extracellular space] <=> H+ [cytosol] + Palmitate [cytosol]
   Genes: bin1_SPAdes_re-assembly_contigs.fa_assembly.RAST.CDS.892_mRNA and bin1_SPAdes_re-assembly_contigs.fa_assembly.RAST.CDS.892

16. oligopeptide-transporting ATPase, EC 3.6.3.23
   H2O [cytosol] + ATP [cytosol] + ala-L-asp-L [extracellular space] => ADP [cytosol] + Phosphate [cytosol] + H+ [cytosol] + ala-L-asp-L [cytosol]
   Genes: bin1_SPAdes_re-assembly_contigs.fa_assembly.RAST.CDS.1120_mRNA and bin1_SPAdes_re-assembly_contigs.fa_assembly.RAST.CDS.1120

17. Gly-Phe ABC transporters, EC 3.A.1.5.-
   H2O [cytosol] + ATP [cytosol] + Gly-Phe [extracellular space] => ADP [cytosol] + Phosphate [cytosol] + H+ [cytosol] + Gly-Phe [cytosol]
   Genes: bin1_SPAdes_re-assembly_contigs.fa_assembly.RAST.CDS.1120_mRNA and bin1_SPAdes_re-assembly_contigs.fa_assembly.RAST.CDS.1120

18. Gly-Cys ABC transporters, EC 3.A.1.5.-
   H2O [cytosol] + ATP [cytosol] + Gly-Cys [extracellular space] => ADP [cytosol] + Phosphate [cytosol] + H+ [cytosol] + Gly-Cys [cytosol]
   Genes: bin1_SPAdes_re-assembly_contigs.fa_assembly.RAST.CDS.1120_mRNA and bin1_SPAdes_re-assembly_contigs.fa_assembly.RAST.CDS.1161 and bin1_SPAdes_re-assembly_contigs.fa_assembly.RAST.CDS.1120

19. putrescine transport via ABC system, EC 3.6.3.31
   H2O [cytosol] + ATP [cytosol] + Putrescine [extracellular space] => ADP [cytosol] + Phosphate [cytosol] + H+ [cytosol] + Putrescine [cytosol]
   Genes: bin1_SPAdes_re-assembly_contigs.fa_assembly.RAST.CDS.948_mRNA and bin1_SPAdes_re-assembly_contigs.fa_assembly.RAST.CDS.948 and bin1_SPAdes_re-assembly_contigs.fa_assembly.RAST.CDS.1779 and bin1_SPAdes_re-assembly_contigs.fa_assembly.RAST.CDS.1038 and bin1_SPAdes_re-assembly_contigs.fa_assembly.RAST.CDS.1780_mRNA and bin1_SPAdes_re-assembly_contigs.fa_assembly.RAST.CDS.1779_mRNA and bin1_SPAdes_re-assembly_contigs.fa_assembly.RAST.CDS.1780 and bin1_SPAdes_re-assembly_contigs.fa_assembly.RAST.CDS.1038_mRNA

20. oligopeptide-transporting ATPase, EC 3.6.3.23
   H2O [cytosol] + ATP [cytosol] + Gly-Gln [extracellular space] => ADP [cytosol] + Phosphate [cytosol] + H+ [cytosol] + Gly-Gln [cytosol]
   Genes: bin1_SPAdes_re-assembly_contigs.fa_assembly.RAST.CDS.1120_mRNA and bin1_SPAdes_re-assembly_contigs.fa_assembly.RAST.CDS.1120

21. iron (III) dicitrate transport via ABC system
   H2O [cytosol] + ATP [cytosol] + 2 Citrate [extracellular space] + fe3 [extracellular space] => ADP [cytosol] + Phosphate [cytosol] + H+ [cytosol] + 2 Citrate [cytosol] + fe3 [cytosol]
   Genes: bin1_SPAdes_re-assembly_contigs.fa_assembly.RAST.CDS.1204 and bin1_SPAdes_re-assembly_contigs.fa_assembly.RAST.CDS.1204_mRNA

22. monosaccharide-transporting ATPase, EC 3.6.3.17
   H2O [cytosol] + ATP [cytosol] + Thyminose [extracellular space] => ADP [cytosol] + Phosphate [cytosol] + H+ [cytosol] + Thyminose [cytosol]
   Genes: bin1_SPAdes_re-assembly_contigs.fa_assembly.RAST.CDS.849 and bin1_SPAdes_re-assembly_contigs.fa_assembly.RAST.CDS.849_mRNA

23. Maltose-ABC transport, EC 3.6.3.18, 3.6.3.19
   H2O [cytosol] + ATP [cytosol] + Maltose [extracellular space] => ADP [cytosol] + Phosphate [cytosol] + H+ [cytosol] + Maltose [cytosol]
   Genes: (bin1_SPAdes_re-assembly_contigs.fa_assembly.RAST.CDS.867_mRNA and bin1_SPAdes_re-assembly_contigs.fa_assembly.RAST.CDS.867) or (bin1_SPAdes_re-assembly_contigs.fa_assembly.RAST.CDS.904 and bin1_SPAdes_re-assembly_contigs.fa_assembly.RAST.CDS.2138_mRNA and bin1_SPAdes_re-assembly_contigs.fa_assembly.RAST.CDS.904_mRNA and bin1_SPAdes_re-assembly_contigs.fa_assembly.RAST.CDS.2138 and bin1_SPAdes_re-assembly_contigs.fa_assembly.RAST.CDS.905)

24. Gly-Try ABC transporters, EC 3.A.1.5.-
   H2O [cytosol] + ATP [cytosol] + Gly-Tyr [extracellular space] => ADP [cytosol] + Phosphate [cytosol] + H+ [cytosol] + Gly-Tyr [cytosol]
   Genes: bin1_SPAdes_re-assembly_contigs.fa_assembly.RAST.CDS.1120_mRNA and bin1_SPAdes_re-assembly_contigs.fa_assembly.RAST.CDS.1120

25. Tetradecanoate transport via proton symport
   H+ [extracellular space] + Myristic acid [extracellular space] <=> H+ [cytosol] + Myristic acid [cytosol]
   Genes: bin1_SPAdes_re-assembly_contigs.fa_assembly.RAST.CDS.892_mRNA and bin1_SPAdes_re-assembly_contigs.fa_assembly.RAST.CDS.892

26. oligopeptide-transporting ATPase, EC 3.6.3.23
   H2O [cytosol] + ATP [cytosol] + Ala-Leu [extracellular space] => ADP [cytosol] + Phosphate [cytosol] + H+ [cytosol] + Ala-Leu [cytosol]
   Genes: bin1_SPAdes_re-assembly_contigs.fa_assembly.RAST.CDS.1120_mRNA and bin1_SPAdes_re-assembly_contigs.fa_assembly.RAST.CDS.1120

27. oligopeptide-transporting ATPase, EC 3.6.3.23
   H2O [cytosol] + ATP [cytosol] + gly-asp-L [extracellular space] => ADP [cytosol] + Phosphate [cytosol] + H+ [cytosol] + gly-asp-L [cytosol]
   Genes: bin1_SPAdes_re-assembly_contigs.fa_assembly.RAST.CDS.1120_mRNA and bin1_SPAdes_re-assembly_contigs.fa_assembly.RAST.CDS.1120

28. Fe(III)dicitrate-ABC transport, EC 3.6.3.34
   H2O [cytosol] + ATP [cytosol] + Fe(III)dicitrate [extracellular space] => ADP [cytosol] + Phosphate [cytosol] + H+ [cytosol] + Fe(III)dicitrate [cytosol]
   Genes: bin1_SPAdes_re-assembly_contigs.fa_assembly.RAST.CDS.1204 and bin1_SPAdes_re-assembly_contigs.fa_assembly.RAST.CDS.1204_mRNA

29. phosphate transport in/out via three Na+ symporter, EC 2.A.58.-.-
   Phosphate [extracellular space] + 3 Na+ [extracellular space] => Phosphate [cytosol] + 3 Na+ [cytosol]
   Genes: bin1_SPAdes_re-assembly_contigs.fa_assembly.RAST.CDS.1218_mRNA and bin1_SPAdes_re-assembly_contigs.fa_assembly.RAST.CDS.1218

30. Dipeptide transport via ABC system (gly-pro-L), EC 3.A.1.5.-
   H2O [cytosol] + ATP [cytosol] + gly-pro-L [extracellular space] => ADP [cytosol] + Phosphate [cytosol] + H+ [cytosol] + gly-pro-L [cytosol]
   Genes: bin1_SPAdes_re-assembly_contigs.fa_assembly.RAST.CDS.1120_mRNA and bin1_SPAdes_re-assembly_contigs.fa_assembly.RAST.CDS.1120

31. Gly-Leu ABC transporters, EC 3.A.1.5.-
   H2O [cytosol] + ATP [cytosol] + Gly-Leu [extracellular space] => ADP [cytosol] + Phosphate [cytosol] + H+ [cytosol] + Gly-Leu [cytosol]
   Genes: bin1_SPAdes_re-assembly_contigs.fa_assembly.RAST.CDS.1120_mRNA and bin1_SPAdes_re-assembly_contigs.fa_assembly.RAST.CDS.1120

32. Dipeptide transport via ABC system (gly-glu)
   H2O [cytosol] + ATP [cytosol] + gly-glu-L [extracellular space] => ADP [cytosol] + Phosphate [cytosol] + H+ [cytosol] + gly-glu-L [cytosol]
   Genes: bin1_SPAdes_re-assembly_contigs.fa_assembly.RAST.CDS.1120_mRNA and bin1_SPAdes_re-assembly_contigs.fa_assembly.RAST.CDS.1120

33. oligopeptide-transporting ATPase, EC 3.6.3.23
   H2O [cytosol] + ATP [cytosol] + Ala-Gln [extracellular space] => ADP [cytosol] + Phosphate [cytosol] + H+ [cytosol] + Ala-Gln [cytosol]
   Genes: bin1_SPAdes_re-assembly_contigs.fa_assembly.RAST.CDS.1120_mRNA and bin1_SPAdes_re-assembly_contigs.fa_assembly.RAST.CDS.1120

34. Dipeptide transport via ABC system (met-ala), EC 3.A.1.5.-
   H2O [cytosol] + ATP [cytosol] + met-L-ala-L [extracellular space] => ADP [cytosol] + Phosphate [cytosol] + H+ [cytosol] + met-L-ala-L [cytosol]
   Genes: bin1_SPAdes_re-assembly_contigs.fa_assembly.RAST.CDS.1120_mRNA and bin1_SPAdes_re-assembly_contigs.fa_assembly.RAST.CDS.1120

35. Dipeptide transport via ABC system (gly-asn), EC 3.A.1.5.-
   H2O [cytosol] + ATP [cytosol] + gly-asn-L [extracellular space] => ADP [cytosol] + Phosphate [cytosol] + H+ [cytosol] + gly-asn-L [cytosol]
   Genes: bin1_SPAdes_re-assembly_contigs.fa_assembly.RAST.CDS.1120_mRNA and bin1_SPAdes_re-assembly_contigs.fa_assembly.RAST.CDS.1120

36. Octadecanoate transport via proton symport
   H+ [extracellular space] + ocdca [extracellular space] <=> H+ [cytosol] + ocdca [cytosol]
   Genes: bin1_SPAdes_re-assembly_contigs.fa_assembly.RAST.CDS.892_mRNA and bin1_SPAdes_re-assembly_contigs.fa_assembly.RAST.CDS.892

37. oligopeptide-transporting ATPase, EC 3.6.3.23
   H2O [cytosol] + ATP [cytosol] + Ala-His [extracellular space] => ADP [cytosol] + Phosphate [cytosol] + H+ [cytosol] + Ala-His [cytosol]
   Genes: bin1_SPAdes_re-assembly_contigs.fa_assembly.RAST.CDS.1120_mRNA and bin1_SPAdes_re-assembly_contigs.fa_assembly.RAST.CDS.1120

38. maltohexaose transport via ABC system (periplasm)
   H2O [cytosol] + ATP [cytosol] + Maltohexaose [extracellular space] => ADP [cytosol] + Phosphate [cytosol] + H+ [cytosol] + Maltohexaose [cytosol]
   Genes: bin1_SPAdes_re-assembly_contigs.fa_assembly.RAST.CDS.867_mRNA and bin1_SPAdes_re-assembly_contigs.fa_assembly.RAST.CDS.867

39. Zn2+:proton symport
   Zn2+ [extracellular space] + H+ [extracellular space] <=> Zn2+ [cytosol] + H+ [cytosol]
   Genes: bin1_SPAdes_re-assembly_contigs.fa_assembly.RAST.CDS.1742_mRNA and bin1_SPAdes_re-assembly_contigs.fa_assembly.RAST.CDS.1742

40. Tetrathionate transport in via proton symport
   H+ [extracellular space] + Tetrathionate [extracellular space] <=> H+ [cytosol] + Tetrathionate [cytosol]

41. TrnRxn_cpd03662
   n-Butanol [cytosol] <=> n-Butanol [extracellular space]

42. D-lactate transport via proton symport (periplasm)
   H+ [extracellular space] + D-Lactate [extracellular space] <=> H+ [cytosol] + D-Lactate [cytosol]

43. 4-Hydroxybenzoate transport via proton symport
   H+ [extracellular space] + 4-Hydroxybenzoate [extracellular space] => 4-Hydroxybenzoate [cytosol] + H+ [cytosol]

44. AMP transport in/out via proton symport
   AMP [extracellular space] + H+ [extracellular space] => AMP [cytosol] + H+ [cytosol]

45. Glutathione transport via proton symport
   GSH [extracellular space] + H+ [extracellular space] => GSH [cytosol] + H+ [cytosol]

46. citrate transport in via Co complex
   H+ [extracellular space] + Citrate [extracellular space] + Co2+ [extracellular space] => H+ [cytosol] + Citrate [cytosol] + Co2+ [cytosol]

47. riboflavin transport in via proton symport
   H+ [extracellular space] + Riboflavin [extracellular space] => H+ [cytosol] + Riboflavin [cytosol]

48. chorismate transport in/out via proton symport
   H+ [extracellular space] + Chorismate [extracellular space] => H+ [cytosol] + Chorismate [cytosol]

49. L-tryptophan transport in via proton symport, EC 2.A.3.1.-
   L-Tryptophan [extracellular space] + H+ [extracellular space] => L-Tryptophan [cytosol] + H+ [cytosol]

50. isocitrate transport in via Mg complex
   H+ [extracellular space] + Mg [extracellular space] + Isocitrate [extracellular space] => H+ [cytosol] + Mg [cytosol] + Isocitrate [cytosol]

51. citrate-Ca2+:H+ symporter
   Ca2+ [extracellular space] + H+ [extracellular space] + Citrate [extracellular space] => Ca2+ [cytosol] + H+ [cytosol] + Citrate [cytosol]

52. folate transport via proton simport
   H+ [extracellular space] + Folate [extracellular space] => H+ [cytosol] + Folate [cytosol]

53. GMP transport via proton symport
   H+ [extracellular space] + GMP [extracellular space] => H+ [cytosol] + GMP [cytosol]

54. Copper transport via ABC system
   H2O [cytosol] + ATP [cytosol] + Cu2+ [extracellular space] => ADP [cytosol] + Phosphate [cytosol] + Cu2+ [cytosol] + H+ [cytosol]
   Genes: bin1_SPAdes_re-assembly_contigs.fa_assembly.RAST.CDS.846 and bin1_SPAdes_re-assembly_contigs.fa_assembly.RAST.CDS.284

55. Copper-transporting ATPase, EC 3.6.3.-, 3.6.3.4
   H2O [cytosol] + ATP [cytosol] + Cu2+ [cytosol] => ADP [cytosol] + Phosphate [cytosol] + Cu2+ [extracellular space] + H+ [cytosol]
   Genes: bin1_SPAdes_re-assembly_contigs.fa_assembly.RAST.CDS.846 and bin1_SPAdes_re-assembly_contigs.fa_assembly.RAST.CDS.284

56. monosaccharide-transporting ATPase, EC 3.6.3.17
   H2O [cytosol] + ATP [cytosol] + D-Ribose [extracellular space] => ADP [cytosol] + Phosphate [cytosol] + H+ [cytosol] + D-Ribose [cytosol]
   Genes: bin1_SPAdes_re-assembly_contigs.fa_assembly.RAST.CDS.849 and bin1_SPAdes_re-assembly_contigs.fa_assembly.RAST.CDS.849_mRNA

57. D-ribose transport out via ABC system, EC 3.A.1.2.-
   H2O [cytosol] + ATP [cytosol] + D-Ribose [cytosol] => ADP [cytosol] + Phosphate [cytosol] + H+ [cytosol] + D-Ribose [extracellular space]
   Genes: bin1_SPAdes_re-assembly_contigs.fa_assembly.RAST.CDS.849 and bin1_SPAdes_re-assembly_contigs.fa_assembly.RAST.CDS.849_mRNA